Biosynthesis of ansamycins in Propionibacterium acnes TypeIA2 P.acn17
Subsystem of Path2Models BMID000000141752, a genome-scale metabolic model of Propionibacterium acnes TypeIA2 P.acn17. It holds 1 reaction and 1 gene.
The model assigns no subsystems; reactions are grouped by the KEGG pathway of their KEGG reaction, so a group may be only a fragment of its pathway. Arrows are two-way because the pipeline did not curate directions.

1. sedoheptulose-7-phosphate:D-glyceraldehyde-3-phosphate glycolaldehydetransferase, EC 2.2.1.-, 2.2.1.1
   sedoheptulose 7-phosphate(2-) + 1-deoxy-1-imino-D-erythrose 4-phosphate <-> 3-amino-3-deoxy-D-fructose 6-phosphate + D-ribose 5-phosphate  (intracellular)
   Genes: TIA2EST22_11480
   KEGG R06590